AGORA2 Helicobacter pylori HP250AFiii: Pentose phosphate pathway
Organism: Helicobacter pylori HP250AFiii
19 reactions and 15 genes.
Reactions are grouped by the subsystem they have in other AGORA2 strains.

reaction | equation | compartment | EC | gene rule | PMID
arabinose isomerase | D-Arabinose <-> D-ribulose | cytoplasm | 5.3.1.3 | - | -
D-ribulokinase (reversible) | ATP + D-ribulose <-> ADP + H+ + D-ribulose 5-phosphate(2-) | cytoplasm | 2.7.1.16, 2.7.1.47 | HMPREF1439_RS04265 | -
Ribulose 5-Phosphate 3-Epimerase | D-ribulose 5-phosphate(2-) <-> D-xylulose 5-phosphate(2-) | cytoplasm | 5.1.3.1 | HMPREF1439_RS08430 or WP_025448451.1 | -
D-xylulose-5-phosphate:thiamin diphosphate glycolaldehydetransferase | H+ + Thiamine diphosphate + D-xylulose 5-phosphate(2-) <-> alpha,beta-Dihydroxyethyl-ThDP + Glyceraldehyde 3-phosphate | cytoplasm | - | WP_025448468.1 | -
Transaldolase | Glyceraldehyde 3-phosphate + Sedoheptulose 7-phosphate <-> D-Erythrose 4-phosphate + D-Fructose 6-phosphate | cytoplasm | 2.2.1.2 | 1159067.3.858_41.peg | -
Sedoheptulose 1,7-bisphosphate D-glyceraldehyde-3-phosphate-lyase | Sedoheptulose 1,7-bisphosphate <-> Dihydroxyacetone phosphate + D-Erythrose 4-phosphate | cytoplasm | 4.1.2.13 | HMPREF1439_RS03445 | -
Transketolase | D-Erythrose 4-phosphate + D-xylulose 5-phosphate(2-) <-> D-Fructose 6-phosphate + Glyceraldehyde 3-phosphate | cytoplasm | 2.2.1.1 | 1159067.3.667_42.peg | -
Transketolase | alpha-D-Ribose 5-phosphate + D-xylulose 5-phosphate(2-) <-> Glyceraldehyde 3-phosphate + Sedoheptulose 7-phosphate | cytoplasm | 2.2.1.1 | 1159067.3.667_42.peg | -
beta-D-Glucose-6-phosphateNADP+ 1-oxoreductase | beta-D-glucose 6-phosphate + NADP+ <-> 6-phospho-D-glucono-1,5-lactone + H+ + NADPH | cytoplasm | 1.1.1.49 | 1159067.3.557_46.peg | -
Glucose 6-Phosphate Dehydrogenase | D-Glucose 6-phosphate + NADP+ <-> 6-phospho-D-glucono-1,5-lactone + H+ + NADPH | cytoplasm | 1.1.1.363, 1.1.1.49 | 1159067.3.557_46.peg | -
6-Phosphogluconolactonase | 6-phospho-D-glucono-1,5-lactone + H2O -> 6-Phospho-D-gluconate + H+ | cytoplasm | 3.1.1.31 | 1159067.3.558_31.peg | -
6-phosphogluconate dehydratase | 6-Phospho-D-gluconate -> 2-Dehydro-3-deoxy-D-gluconate 6-phosphate + H2O | cytoplasm | 4.2.1.12 | 1159067.3.556_2.peg | -
2-dehydro-3-deoxy-phosphogluconate aldolase | 2-Dehydro-3-deoxy-D-gluconate 6-phosphate -> Glyceraldehyde 3-phosphate + Pyruvate | cytoplasm | 4.1.2.14 | - | -
Glucose dehydrogenase (ubiquinone-8 as acceptor), periplasmatic | D-glucose [periplasm] + H2O [periplasm] + Ubiquinone-8 [cytoplasm] -> D-gluconate [periplasm] + H+ [periplasm] + Ubiquinol-8 [cytoplasm] | several | - | - | -
gluconokinase | ATP + D-gluconate -> 6-Phospho-D-gluconate + ADP + H+ | cytoplasm | 2.7.1.12 | - | -
ATP:Sedoheptulose 1-Phosphotransferase | Sedoheptulose + ATP <-> Sedoheptulose 1-phosphate + ADP + H+ | cytoplasm | 2.7.1.3 | WP_001949809.1 | -
Phosphopentomutase | alpha-D-Ribose 1-phosphate <-> alpha-D-Ribose 5-phosphate | cytoplasm | 5.4.2.-, 5.4.2.2, 5.4.2.7 | HMPREF1439_RS07125 or WP_001949648.1 | -
Phosphoribosylpyrophosphate Synthetase | ATP + alpha-D-Ribose 5-phosphate <-> AMP + H+ + 5-Phospho-alpha-D-ribose 1-diphosphate | cytoplasm | 2.7.6.1 | WP_001878347.1 or HMPREF1439_RS05475 | -
2-Deoxy-D-Ribose 1-Phosphate 1, 5-Phosphomutase Ec:5.4.2.7 | 2-Deoxy-D-ribose 1-phosphate <-> 2-deoxy-D-ribose 5-phosphate(2-) | cytoplasm | 5.4.2.7 | WP_001949648.1 or HMPREF1439_RS07125 | -